# De Novo Triacylglycerol Biosynthesis TG(20:0/24:1(15Z)/22:5(7Z,10Z,13Z,16Z,19Z)) (PW135328)

Organism: Mus musculus
Category: Metabolic
Propagated by homology from PW020076

## Summary
A triglyceride (TG, triacylglycerol, TAG, or triacylglyceride) is an ester derived from glycerol and three fatty acids. Triglycerides are the main constituents of body fat in humans and other animals, as well as vegetable fat. They are also present in the blood to enable the bidirectional transference of adipose fat and blood glucose from the liver, and are a major component of human skin oils. (Wikipedia) De novo biosynthesis of triglycerides is also known as the phosphatidic acid pathway, and it is mainly associated with the liver and adipose tissue. All membrane-localized enzymes are coloured dark green in the image. First, dihydroxyacetone phosphate (or glycerone phosphate) from glycolysis is used by the cytosolic enzyme glycerol-3-phosphate dehydrogenase [NAD(+)] to synthesize sn-glycerol 3-phosphate. Second, the mitochondrial outer membrane enzyme glycerol-3-phosphate acyltransferase esterifies an acyl-group to the sn-1 position of sn-glycerol 3-phosphate to form 1-acyl-sn-glycerol 3-phosphate (lysophosphatidic acid or LPA). The next three steps are localized to the endoplasmic reticulum membrane. The enzyme 1-acyl-sn-glycerol-3-phosphate acyltransferase converts LPA into phosphatidic acid (1,2-diacyl-sn-glycerol 3-phosphate) by esterifying an acyl-group to the sn-2 position of the glycerol backbone. Next, magnesium-dependent phosphatidate phosphatase catalyzes the conversion of phosphatidic acid into diacylglycerol. Last, the enzyme diacylglycerol O-acyltransferase synthesizes triacylglycerol from diacylglycerol and a fatty acyl-CoA.

## Reactions among these elements
1. Dihydroxyacetone phosphate + NADH => Glycerol 3-phosphate + NAD; enzyme: Glycerol-3-phosphate dehydrogenase [NAD(+)], cytoplasmic (Gpd1)
2. Eicosanoyl-CoA + Glycerol 3-phosphate => Coenzyme A + LysoPA(20:0/0:0); enzyme: Glycerol-3-phosphate acyltransferase (Gpam)
3. LysoPA(20:0/0:0) + Nervonoyl-CoA => Coenzyme A + PA(20:0/24:1(15Z)); enzyme: 1-Acyl-sn-glycerol-3-phosphate acyltransferase (Agpat2)
4. PA(20:0/24:1(15Z)) + Water => DG(20:0/24:1(15Z)/0:0) + Phosphate; enzyme: Phosphatidate phosphatase (Lpin1)
5. DG(20:0/24:1(15Z)/0:0) + Clupanodonoyl-CoA => TG(20:0/24:1(15Z)/22:5(7Z,10Z,13Z,16Z,19Z)) + Coenzyme A; enzyme: Diacylglycerol O-acyltransferase

## Proteins
Glycerol-3-phosphate dehydrogenase [NAD(+)], cytoplasmic (Gpd1, P13707)

## Metabolites
Clupanodonoyl-CoA; Coenzyme A; DG(20:0/24:1(15Z)/0:0); Dihydroxyacetone phosphate; Eicosanoyl-CoA; Glycerol 3-phosphate; Hydrogen Ion; LysoPA(20:0/0:0); NAD; NADH; Nervonoyl-CoA; PA(20:0/24:1(15Z)); Phosphate; TG(20:0/24:1(15Z)/22:5(7Z,10Z,13Z,16Z,19Z)); Water